Pathway: Biosynthesis of amino acids - Methylobacterium aquaticum
KEGG pathway maqu01230
Organism: Methylobacterium aquaticum (Prokaryotes > Bacteria > Alphaproteobacteria > Methylobacterium)
Genes are placed on KEGG's reference pathway by orthology. The organism may not use every step.
Class: Pathway map

[Valine/isoleucine biosynthesis, pyruvate => valine / 2-oxobutanoate => isoleucine (module M00019, complete in this genome)]
Step 1: Pyruvate => (S)-2-Acetolactate. (S)-2-Acetolactate + CO2 <=> 2 Pyruvate (R00226, EC 2.2.1.6). Catalysed by acetolactate synthase I/II/III large subunit: ilvB (Maq22A_1p31070), ipdC (Maq22A_c12570), ilvB (Maq22A_c26860); acetolactate synthase I/III small subunit: ilvH (Maq22A_c26865).
Step 2: (S)-2-Acetolactate <=> 3-Hydroxy-3-methyl-2-oxobutanoic acid (R05071, EC 1.1.1.86). Catalysed by ketol-acid reductoisomerase: ilvC (Maq22A_c26775).
Step 3: 3-Hydroxy-3-methyl-2-oxobutanoic acid => (R)-2,3-Dihydroxy-3-methylbutanoate. (R)-2,3-Dihydroxy-3-methylbutanoate + NADP+ <=> 3-Hydroxy-3-methyl-2-oxobutanoic acid + NADPH + H+ (R04440, EC 1.1.1.86). Catalysed by ketol-acid reductoisomerase: ilvC.
- Alternative to steps 2-3: (S)-2-Acetolactate => (R)-2,3-Dihydroxy-3-methylbutanoate. (R)-2,3-Dihydroxy-3-methylbutanoate + NADP+ <=> (S)-2-Acetolactate + NADPH + H+ (R04439, EC 1.1.1.86). Catalysed by ketol-acid reductoisomerase: ilvC.
Step 4: (R)-2,3-Dihydroxy-3-methylbutanoate => 3-Methyl-2-oxobutanoic acid. (R)-2,3-Dihydroxy-3-methylbutanoate <=> 3-Methyl-2-oxobutanoic acid + H2O (R04441, EC 4.2.1.9). Catalysed by dihydroxy-acid dehydratase: ilvD (Maq22A_c11610), ilvD (Maq22A_c14645).
Step 5: 3-Methyl-2-oxobutanoic acid <=> L-Valine. L-Valine + 2-Oxoglutarate <=> 3-Methyl-2-oxobutanoic acid + L-Glutamate (R01214, EC 2.6.1.42). Catalysed by branched-chain amino acid aminotransferase: ilvE (Maq22A_1p30215), ilvE (Maq22A_1p37600), ilvE (Maq22A_c18340), ilvE (Maq22A_c18600).
Step 6: New starting compound: 2-Oxobutanoate => (S)-2-Aceto-2-hydroxybutanoate. Pyruvate + 2-Oxobutanoate <=> (S)-2-Aceto-2-hydroxybutanoate + CO2 (R08648, EC 2.2.1.6). Catalysed by acetolactate synthase I/II/III large subunit: ilvB, ipdC; acetolactate synthase I/III small subunit: ilvH.
Step 7: (S)-2-Aceto-2-hydroxybutanoate <=> (R)-3-Hydroxy-3-methyl-2-oxopentanoate (R05069, EC 1.1.1.86). Catalysed by ketol-acid reductoisomerase: ilvC.
Step 8: (R)-3-Hydroxy-3-methyl-2-oxopentanoate => (R)-2,3-Dihydroxy-3-methylpentanoate. (R)-2,3-Dihydroxy-3-methylpentanoate + NADP+ <=> (R)-3-Hydroxy-3-methyl-2-oxopentanoate + NADPH + H+ (R05068, EC 1.1.1.86). Catalysed by ketol-acid reductoisomerase: ilvC.
Step 9: (R)-2,3-Dihydroxy-3-methylpentanoate => (S)-3-Methyl-2-oxopentanoic acid. (R)-2,3-Dihydroxy-3-methylpentanoate <=> (S)-3-Methyl-2-oxopentanoic acid + H2O (R05070, EC 4.2.1.9). Catalysed by dihydroxy-acid dehydratase: ilvD.
Step 10: (S)-3-Methyl-2-oxopentanoic acid <=> L-Isoleucine. L-Isoleucine + 2-Oxoglutarate <=> (S)-3-Methyl-2-oxopentanoic acid + L-Glutamate (R02199, EC 2.6.1.42). Catalysed by branched-chain amino acid aminotransferase: ilvE.

[Lysine biosynthesis, succinyl-DAP pathway, aspartate => lysine (module M00016, complete in this genome)]
Step 1: L-Aspartate => 4-Phospho-L-aspartate. ATP + L-Aspartate <=> ADP + 4-Phospho-L-aspartate (R00480, EC 2.7.2.4). Catalysed by aspartate kinase: lysC (Maq22A_c01955).
Step 2: 4-Phospho-L-aspartate => L-Aspartate 4-semialdehyde. L-Aspartate 4-semialdehyde + Orthophosphate + NADP+ <=> 4-Phospho-L-aspartate + NADPH + H+ (R02291, EC 1.2.1.11). Catalysed by aspartate-semialdehyde dehydrogenase: asd (Maq22A_c10880).
Step 3: L-Aspartate 4-semialdehyde => (2S,4S)-4-Hydroxy-2,3,4,5-tetrahydrodipicolinate. L-Aspartate 4-semialdehyde + Pyruvate <=> (2S,4S)-4-Hydroxy-2,3,4,5-tetrahydrodipicolinate + H2O (R10147, EC 4.3.3.7). Catalysed by 4-hydroxy-tetrahydrodipicolinate synthase: dapA (Maq22A_1p30700), dapA (Maq22A_1p31660), dapA (Maq22A_1p33455), dapA (Maq22A_c17425), dapA (Maq22A_c19775).
Step 4: (2S,4S)-4-Hydroxy-2,3,4,5-tetrahydrodipicolinate => 2,3,4,5-Tetrahydrodipicolinate. 2,3,4,5-Tetrahydrodipicolinate + NAD+ + H2O <=> (2S,4S)-4-Hydroxy-2,3,4,5-tetrahydrodipicolinate + NADH + H+ (R04198, EC 1.17.1.8). Catalysed by 4-hydroxy-tetrahydrodipicolinate reductase: dapB (Maq22A_c24360). Alternatively: 2,3,4,5-Tetrahydrodipicolinate + NADP+ + H2O <=> (2S,4S)-4-Hydroxy-2,3,4,5-tetrahydrodipicolinate + NADPH + H+ (R04199, EC 1.17.1.8). Catalysed by 4-hydroxy-tetrahydrodipicolinate reductase: dapB.
Step 5: 2,3,4,5-Tetrahydrodipicolinate => N-Succinyl-2-L-amino-6-oxoheptanedioate. Succinyl-CoA + 2,3,4,5-Tetrahydrodipicolinate + H2O <=> CoA + N-Succinyl-2-L-amino-6-oxoheptanedioate (R04365, EC 2.3.1.117). Catalysed by 2,3,4,5-tetrahydropyridine-2,6-dicarboxylate N-succinyltransferase: dapD (Maq22A_c00950).
Step 6: N-Succinyl-2-L-amino-6-oxoheptanedioate => N-Succinyl-LL-2,6-diaminoheptanedioate. N-Succinyl-LL-2,6-diaminoheptanedioate + 2-Oxoglutarate <=> N-Succinyl-2-L-amino-6-oxoheptanedioate + L-Glutamate (R04475, EC 2.6.1.17). Catalysed by acetylornithine/N-succinyldiaminopimelate aminotransferase: argD (Maq22A_c10175); N-succinyldiaminopimelate aminotransferase: Maq22A_c11065.
Step 7: N-Succinyl-LL-2,6-diaminoheptanedioate => LL-2,6-Diaminoheptanedioate. N-Succinyl-LL-2,6-diaminoheptanedioate + H2O <=> Succinate + LL-2,6-Diaminoheptanedioate (R02734, EC 3.5.1.18). Catalysed by succinyl-diaminopimelate desuccinylase: argE (Maq22A_c22330).
Step 8: LL-2,6-Diaminoheptanedioate <=> meso-2,6-Diaminoheptanedioate (R02735, EC 5.1.1.7). Catalysed by diaminopimelate epimerase: dapF (Maq22A_c07135).
Step 9: meso-2,6-Diaminoheptanedioate => L-Lysine. meso-2,6-Diaminoheptanedioate <=> L-Lysine + CO2 (R00451, EC 4.1.1.20). Catalysed by diaminopimelate decarboxylase: lysA (Maq22A_c25880).

[Methionine biosynthesis, aspartate => homoserine => methionine (module M00017, complete in this genome)]
Step 1: L-Aspartate => 4-Phospho-L-aspartate. Reaction R00480 (lysC), as in step 1 of module M00016.
Step 2: 4-Phospho-L-aspartate => L-Aspartate 4-semialdehyde. Reaction R02291 (asd), as in step 2 of module M00016.
Step 3: L-Aspartate 4-semialdehyde => L-Homoserine. L-Homoserine + NAD+ <=> L-Aspartate 4-semialdehyde + NADH + H+ (R01773, EC 1.1.1.3). Catalysed by homoserine dehydrogenase: thrA (Maq22A_c14725). Alternatively: L-Homoserine + NADP+ <=> L-Aspartate 4-semialdehyde + NADPH + H+ (R01775, EC 1.1.1.3). Catalysed by homoserine dehydrogenase: thrA.
Step 4: L-Homoserine => O-Succinyl-L-homoserine. Succinyl-CoA + L-Homoserine <=> CoA + O-Succinyl-L-homoserine (R01777, EC 2.3.1.46). Catalysed by homoserine O-acetyltransferase/O-succinyltransferase: met2 (Maq22A_c09010).
Step 5: O-Succinyl-L-homoserine => L-Cystathionine. O-Succinyl-L-homoserine + L-Cysteine <=> L-Cystathionine + Succinate (R03260, EC 2.5.1.48). Catalysed by cystathionine gamma-synthase: metC (Maq22A_1p33585), metC (Maq22A_c01125).
Step 6: From the product of step 3: L-Homoserine => O-Phospho-L-homoserine. ATP + L-Homoserine <=> ADP + O-Phospho-L-homoserine (R01771, EC 2.7.1.39). Catalysed by homoserine kinase type II: Maq22A_1p30280.
Step 7: O-Phospho-L-homoserine => L-Cystathionine. Reaction R13363. No gene is listed for this step.
Step 8: L-Cystathionine => L-Homocysteine. L-Cystathionine + H2O <=> L-Homocysteine + Ammonia + Pyruvate (R01286, EC 4.4.1.13). Catalysed by cysteine-S-conjugate beta-lyase: metC (Maq22A_c17765), metC (Maq22A_c22815).
Step 9: L-Homocysteine => L-Methionine. 5-Methyltetrahydrofolate + L-Homocysteine <=> Tetrahydrofolate + L-Methionine (R00946, EC 2.1.1.13). Catalysed by 5-methyltetrahydrofolate--homocysteine methyltransferase: metH (Maq22A_1p31140).

[Histidine biosynthesis, PRPP => histidine (module M00026, complete in this genome)]
Step 1: 5-Phospho-alpha-D-ribose 1-diphosphate => 1-(5-Phospho-D-ribosyl)-ATP. 1-(5-Phospho-D-ribosyl)-ATP + Diphosphate <=> ATP + 5-Phospho-alpha-D-ribose 1-diphosphate (R01071, EC 2.4.2.17). Catalysed by ATP phosphoribosyltransferase: hisG (Maq22A_c00405); ATP phosphoribosyltransferase regulatory subunit: hisZ (Maq22A_c00410).
Step 2: 1-(5-Phospho-D-ribosyl)-ATP => Phosphoribosyl-AMP. 1-(5-Phospho-D-ribosyl)-ATP + H2O <=> Phosphoribosyl-AMP + Diphosphate (R04035, EC 3.6.1.31). Catalysed by phosphoribosyl-ATP pyrophosphohydrolase: hisI (Maq22A_1p33380).
Step 3: Phosphoribosyl-AMP => 5-(5-Phospho-D-ribosylaminoformimino)-1-(5-phosphoribosyl)-imidazole-4-carboxamide. Phosphoribosyl-AMP + H2O <=> 5-(5-Phospho-D-ribosylaminoformimino)-1-(5-phosphoribosyl)-imidazole-4-carboxamide (R04037, EC 3.5.4.19). Catalysed by phosphoribosyl-AMP cyclohydrolase: hisI (Maq22A_c15535).
Step 4: 5-(5-Phospho-D-ribosylaminoformimino)-1-(5-phosphoribosyl)-imidazole-4-carboxamide <=> N-(5'-Phospho-D-1'-ribulosylformimino)-5-amino-1-(5''-phospho-D-ribosyl)-4-imidazolecarboxamide (R04640, EC 5.3.1.16). Catalysed by phosphoribosylformimino-5-aminoimidazole carboxamide ribotide isomerase: hisA (Maq22A_1p33365), Maq22A_c23985.
Step 5: N-(5'-Phospho-D-1'-ribulosylformimino)-5-amino-1-(5''-phospho-D-ribosyl)-4-imidazolecarboxamide => D-erythro-1-(Imidazol-4-yl)glycerol 3-phosphate. N-(5'-Phospho-D-1'-ribulosylformimino)-5-amino-1-(5''-phospho-D-ribosyl)-4-imidazolecarboxamide + L-Glutamine <=> D-erythro-1-(Imidazol-4-yl)glycerol 3-phosphate + 1-(5'-Phosphoribosyl)-5-amino-4-imidazolecarboxamide + L-Glutamate (R04558, EC 4.3.2.10). Catalysed by imidazole glycerol-phosphate synthase subunit HisF: hisF (Maq22A_1p33375); imidazole glycerol-phosphate synthase subunit HisH: hisH (Maq22A_1p33360).
Step 6: D-erythro-1-(Imidazol-4-yl)glycerol 3-phosphate => 3-(Imidazol-4-yl)-2-oxopropyl phosphate. D-erythro-1-(Imidazol-4-yl)glycerol 3-phosphate <=> 3-(Imidazol-4-yl)-2-oxopropyl phosphate + H2O (R03457, EC 4.2.1.19). Catalysed by imidazoleglycerol-phosphate dehydratase: hisB (Maq22A_1p33350).
Step 7: 3-(Imidazol-4-yl)-2-oxopropyl phosphate => L-Histidinol phosphate. L-Histidinol phosphate + 2-Oxoglutarate <=> 3-(Imidazol-4-yl)-2-oxopropyl phosphate + L-Glutamate (R03243, EC 2.6.1.9). Catalysed by histidinol-phosphate aminotransferase: hisC (Maq22A_1p32205).
Step 8: L-Histidinol phosphate => L-Histidinol. L-Histidinol phosphate + H2O <=> L-Histidinol + Orthophosphate (R03013, EC 3.1.3.15). Catalysed by histidinol-phosphatase: suhB (Maq22A_c12285).
Step 9: L-Histidinol => L-Histidinal. L-Histidinol + NAD+ <=> L-Histidinal + NADH + H+ (R03012, EC 1.1.1.23). Catalysed by histidinol dehydrogenase: hisD (Maq22A_c00445).
Step 10: L-Histidinal => L-Histidine. L-Histidinal + H2O + NAD+ <=> L-Histidine + NADH + H+ (R01163, EC 1.1.1.23). Catalysed by histidinol dehydrogenase: hisD.

[Shikimate pathway, phosphoenolpyruvate + erythrose-4P => chorismate (module M00022, complete in this genome)]
Step 1: Phosphoenolpyruvate + D-Erythrose 4-phosphate => 2-Dehydro-3-deoxy-D-arabino-heptonate 7-phosphate. Phosphoenolpyruvate + D-Erythrose 4-phosphate + H2O <=> 2-Dehydro-3-deoxy-D-arabino-heptonate 7-phosphate + Orthophosphate (R01826, EC 2.5.1.54). Catalysed by 3-deoxy-7-phosphoheptulonate synthase: aroG (Maq22A_c03810).
Step 2: 2-Dehydro-3-deoxy-D-arabino-heptonate 7-phosphate => 3-Dehydroquinate. 2-Dehydro-3-deoxy-D-arabino-heptonate 7-phosphate <=> 3-Dehydroquinate + Orthophosphate (R03083, EC 4.2.3.4). Catalysed by 3-dehydroquinate synthase: aroB (Maq22A_c05800).
Step 3: 3-Dehydroquinate => 3-Dehydroshikimate. 3-Dehydroquinate <=> 3-Dehydroshikimate + H2O (R03084, EC 4.2.1.10). Catalysed by 3-dehydroquinate dehydratase II: aroQ (Maq22A_c05915), aroQ (Maq22A_c08540).
Step 4: 3-Dehydroshikimate => Shikimate. Shikimate + NADP+ <=> 3-Dehydroshikimate + NADPH + H+ (R02413, EC 1.1.1.25). Catalysed by shikimate dehydrogenase: aroE (Maq22A_c00565).
Step 5: Shikimate => Shikimate 3-phosphate. ATP + Shikimate <=> ADP + Shikimate 3-phosphate (R02412, EC 2.7.1.71). Catalysed by shikimate kinase: aroK (Maq22A_c05795).
Step 6: Shikimate 3-phosphate => 5-O-(1-Carboxyvinyl)-3-phosphoshikimate. Phosphoenolpyruvate + Shikimate 3-phosphate <=> Orthophosphate + 5-O-(1-Carboxyvinyl)-3-phosphoshikimate (R03460, EC 2.5.1.19). Catalysed by 3-phosphoshikimate 1-carboxyvinyltransferase: aroA (Maq22A_c19190).
Step 7: 5-O-(1-Carboxyvinyl)-3-phosphoshikimate => Chorismate. 5-O-(1-Carboxyvinyl)-3-phosphoshikimate <=> Chorismate + Orthophosphate (R01714, EC 4.2.3.5). Catalysed by chorismate synthase: aroC (Maq22A_c15485).

[Tryptophan biosynthesis, chorismate => tryptophan (module M00023, complete in this genome)]
Step 1: Chorismate => Anthranilate. Chorismate + Ammonia <=> Anthranilate + Pyruvate + H2O (R00985, EC 4.1.3.27). Catalysed by anthranilate synthase component I: trpE (Maq22A_c02325); anthranilate synthase component II: pabA (Maq22A_c20115). Alternatively: Chorismate + L-Glutamine <=> Anthranilate + Pyruvate + L-Glutamate (R00986, EC 4.1.3.27). Catalysed by anthranilate synthase component I: trpE; anthranilate synthase component II: pabA.
Step 2: Anthranilate => N-(5-Phospho-D-ribosyl)anthranilate. N-(5-Phospho-D-ribosyl)anthranilate + Diphosphate <=> Anthranilate + 5-Phospho-alpha-D-ribose 1-diphosphate (R01073, EC 2.4.2.18). Catalysed by anthranilate phosphoribosyltransferase: trpD (Maq22A_c20120).
Step 3: N-(5-Phospho-D-ribosyl)anthranilate <=> 1-(2-Carboxyphenylamino)-1-deoxy-D-ribulose 5-phosphate (R03509, EC 5.3.1.24). Catalysed by phosphoribosylanthranilate isomerase: trpF (Maq22A_c05505).
Step 4: 1-(2-Carboxyphenylamino)-1-deoxy-D-ribulose 5-phosphate => Indoleglycerol phosphate. 1-(2-Carboxyphenylamino)-1-deoxy-D-ribulose 5-phosphate <=> Indoleglycerol phosphate + CO2 + H2O (R03508, EC 4.1.1.48). Catalysed by indole-3-glycerol phosphate synthase: trpC (Maq22A_c20125).
Step 5: Indoleglycerol phosphate => L-Tryptophan. L-Serine + Indoleglycerol phosphate <=> L-Tryptophan + D-Glyceraldehyde 3-phosphate + H2O (R02722, EC 4.2.1.20). Catalysed by tryptophan synthase alpha chain: trpA (Maq22A_c25005); tryptophan synthase beta chain: trpB (Maq22A_c05510).

[Ornithine biosynthesis, glutamate => ornithine (module M00028, complete in this genome)]
Step 1: L-Glutamate => N-Acetyl-L-glutamate. Acetyl-CoA + L-Glutamate <=> CoA + N-Acetyl-L-glutamate (R00259, EC 2.3.1.1). Catalysed by glutamate N-acetyltransferase / amino-acid N-acetyltransferase: argJ (Maq22A_c25645).
Step 2: N-Acetyl-L-glutamate => N-Acetyl-L-glutamate 5-phosphate. ATP + N-Acetyl-L-glutamate <=> ADP + N-Acetyl-L-glutamate 5-phosphate (R02649, EC 2.7.2.8). Catalysed by acetylglutamate kinase: argB (Maq22A_c04565).
Step 3: N-Acetyl-L-glutamate 5-phosphate => N-Acetyl-L-glutamate 5-semialdehyde. N-Acetyl-L-glutamate 5-semialdehyde + Orthophosphate + NADP+ <=> N-Acetyl-L-glutamate 5-phosphate + NADPH + H+ (R03443, EC 1.2.1.38). Catalysed by N-acetyl-gamma-glutamyl-phosphate reductase: argC (Maq22A_1p31375), argC (Maq22A_c15880).
Step 4: N-Acetyl-L-glutamate 5-semialdehyde => N-Acetylornithine. N-Acetylornithine + 2-Oxoglutarate <=> N-Acetyl-L-glutamate 5-semialdehyde + L-Glutamate (R02283, EC 2.6.1.11). Catalysed by acetylornithine/N-succinyldiaminopimelate aminotransferase: argD.
Step 5: N-Acetylornithine => L-Ornithine. N-Acetylornithine + H2O <=> Acetate + L-Ornithine (R00669, EC 3.5.1.16). Catalysed by acetylornithine deacetylase: argE (Maq22A_1p37115), argE (Maq22A_c10150), argE (Maq22A_c12675), argE (Maq22A_c26670). Alternatively: N-Acetylornithine + L-Glutamate <=> L-Ornithine + N-Acetyl-L-glutamate (R02282, EC 2.3.1.35). Catalysed by glutamate N-acetyltransferase / amino-acid N-acetyltransferase: argJ.

[Glycolysis, core module involving three-carbon compounds (module M00002, complete in this genome)]
Step 1: Glycerone phosphate <=> D-Glyceraldehyde 3-phosphate. D-Glyceraldehyde 3-phosphate <=> Glycerone phosphate (R01015, EC 5.3.1.1). Catalysed by triosephosphate isomerase (TIM): tpiA (Maq22A_c02335).
Step 2: D-Glyceraldehyde 3-phosphate <=> 3-Phospho-D-glyceroyl phosphate. D-Glyceraldehyde 3-phosphate + Orthophosphate + NAD+ <=> 3-Phospho-D-glyceroyl phosphate + NADH + H+ (R01061, EC 1.2.1.12). Catalysed by glyceraldehyde 3-phosphate dehydrogenase (phosphorylating): gapA (Maq22A_1p30985).
Step 3: 3-Phospho-D-glyceroyl phosphate <=> 3-Phospho-D-glycerate. ATP + 3-Phospho-D-glycerate <=> ADP + 3-Phospho-D-glyceroyl phosphate (R01512, EC 2.7.2.3). Catalysed by phosphoglycerate kinase: pgk (Maq22A_1p30995).
Step 4: 3-Phospho-D-glycerate <=> 2-Phospho-D-glycerate. 2-Phospho-D-glycerate <=> 3-Phospho-D-glycerate (R01518, EC 5.4.2.11). Catalysed by 2,3-bisphosphoglycerate-dependent phosphoglycerate mutase: gpmA (Maq22A_c24365); 2,3-bisphosphoglycerate-dependent phosphoglycerate mutase: Maq22A_1p31275.
Step 5: 2-Phospho-D-glycerate <=> Phosphoenolpyruvate. 2-Phospho-D-glycerate <=> Phosphoenolpyruvate + H2O (R00658, EC 4.2.1.11). Catalysed by enolase 1/2/3: eno (Maq22A_c17025).
Step 6: Phosphoenolpyruvate => Pyruvate. ATP + Pyruvate <=> ADP + Phosphoenolpyruvate (R00200, EC 2.7.1.40). Catalysed by pyruvate kinase: pykF (Maq22A_c06930), pykF (Maq22A_c26720).

[Pentose phosphate pathway, non-oxidative phase, fructose-6P => ribose-5P (module M00007, complete in this genome)]
Step 1: D-Fructose 6-phosphate + D-Glyceraldehyde 3-phosphate <=> D-Erythrose 4-phosphate + D-Xylulose 5-phosphate (R01067, EC 2.2.1.1). Catalysed by transketolase: tktA (Maq22A_1p33120), Maq22A_1p33925, Maq22A_1p33930, tktA (Maq22A_c03200), Maq22A_c16690, Maq22A_c16695.
Step 2: D-Erythrose 4-phosphate + D-Fructose 6-phosphate <=> Sedoheptulose 7-phosphate + D-Glyceraldehyde 3-phosphate. Sedoheptulose 7-phosphate + D-Glyceraldehyde 3-phosphate <=> D-Erythrose 4-phosphate + D-Fructose 6-phosphate (R08575, EC 2.2.1.2). Catalysed by transaldolase / glucose-6-phosphate isomerase: mipB (Maq22A_c10110).
Step 3: Sedoheptulose 7-phosphate + D-Glyceraldehyde 3-phosphate <=> D-Ribose 5-phosphate + D-Xylulose 5-phosphate (R01641, EC 2.2.1.1). Catalysed by transketolase: tktA, Maq22A_1p33925, Maq22A_1p33930, Maq22A_c16690, Maq22A_c16695.
Step 4: D-Xylulose 5-phosphate <=> D-Ribulose 5-phosphate. D-Ribulose 5-phosphate <=> D-Xylulose 5-phosphate (R01529, EC 5.1.3.1). Catalysed by ribulose-phosphate 3-epimerase: rpe (Maq22A_c09670).
Step 5: D-Ribulose 5-phosphate <=> D-Ribose 5-phosphate. D-Ribose 5-phosphate <=> D-Ribulose 5-phosphate (R01056, EC 5.3.1.6). Catalysed by ribose 5-phosphate isomerase A: rpiA (Maq22A_c03845).

[Serine biosynthesis, glycerate-3P => serine (module M00020, complete in this genome)]
Step 1: 3-Phospho-D-glycerate <=> 3-Phosphonooxypyruvate. 3-Phospho-D-glycerate + NAD+ <=> 3-Phosphonooxypyruvate + NADH + H+ (R01513, EC 1.1.1.95). Catalysed by D-3-phosphoglycerate dehydrogenase / 2-oxoglutarate reductase: serA (Maq22A_1p34245), serA (Maq22A_c03295).
Step 2: 3-Phosphonooxypyruvate <=> O-Phospho-L-serine. O-Phospho-L-serine + 2-Oxoglutarate <=> 3-Phosphonooxypyruvate + L-Glutamate (R04173, EC 2.6.1.52). Catalysed by phosphoserine aminotransferase: serC (Maq22A_1p34240).
Step 3: O-Phospho-L-serine => L-Serine. O-Phospho-L-serine + H2O <=> L-Serine + Orthophosphate (R00582, EC 3.1.3.3). Catalysed by phosphoserine phosphatase: serB (Maq22A_c16800).

[Citrate cycle, first carbon oxidation, oxaloacetate => 2-oxoglutarate (module M00010, complete in this genome)]
Step 1: Oxaloacetate + Acetyl-CoA => Citrate. Citrate + CoA <=> Acetyl-CoA + H2O + Oxaloacetate (R00351, EC 2.3.3.1). Catalysed by citrate synthase: gltA (Maq22A_c13015).
Step 2: Citrate => Isocitrate. Citrate <=> cis-Aconitate + H2O (R01325, EC 4.2.1.3). Catalysed by aconitate hydratase A / 2-methylisocitrate dehydratase: acnA (Maq22A_c15955). Then: Isocitrate <=> cis-Aconitate + H2O (R01900, EC 4.2.1.3). Catalysed by aconitate hydratase A / 2-methylisocitrate dehydratase: acnA. Alternatively: Citrate <=> Isocitrate (R01324, EC 4.2.1.3). Catalysed by aconitate hydratase A / 2-methylisocitrate dehydratase: acnA.
Step 3: Isocitrate => 2-Oxoglutarate. Isocitrate + NADP+ <=> Oxalosuccinate + NADPH + H+ (R01899, EC 1.1.1.42). Catalysed by isocitrate dehydrogenase: icd (Maq22A_c12150). Then: Oxalosuccinate <=> 2-Oxoglutarate + CO2 (R00268, EC 1.1.1.42). Catalysed by isocitrate dehydrogenase: icd. Alternatively: Isocitrate + NADP+ <=> 2-Oxoglutarate + CO2 + NADPH + H+ (R00267, EC 1.1.1.42). Catalysed by isocitrate dehydrogenase: icd.

[Arginine biosynthesis, ornithine => arginine (module M00844, complete in this genome)]
Step 1: Carbamoyl phosphate + L-Ornithine => L-Citrulline. Carbamoyl phosphate + L-Ornithine <=> Orthophosphate + L-Citrulline (R01398, EC 2.1.3.3). Catalysed by ornithine carbamoyltransferase: argF (Maq22A_c10170).
Step 2: L-Citrulline + L-Aspartate => N-(L-Arginino)succinate. ATP + L-Citrulline + L-Aspartate <=> AMP + Diphosphate + N-(L-Arginino)succinate (R01954, EC 6.3.4.5). Catalysed by argininosuccinate synthase: argG (Maq22A_c10820).
Step 3: N-(L-Arginino)succinate => L-Arginine + Fumarate. N-(L-Arginino)succinate <=> Fumarate + L-Arginine (R01086, EC 4.3.2.1). Catalysed by argininosuccinate lyase: argH (Maq22A_c24415).

[Cysteine biosynthesis, serine => cysteine (module M00021, complete in this genome)]
Step 1: L-Serine => O-Acetyl-L-serine. L-Serine + Acetyl-CoA <=> O-Acetyl-L-serine + CoA (R00586, EC 2.3.1.30). Catalysed by serine O-acetyltransferase: cysE (Maq22A_1p32815).
Step 2: O-Acetyl-L-serine + Hydrogen sulfide => L-Cysteine. O-Acetyl-L-serine + Hydrogen sulfide <=> L-Cysteine + Acetate (R00897, EC 2.5.1.47). Catalysed by cysteine synthase: cysK (Maq22A_1p30475), cysK (Maq22A_1p31730).

[Isoleucine biosynthesis, pyruvate => 2-oxobutanoate (module M00535, partly present)]
Step 1: Pyruvate => (R)-2-Methylmalate. Reaction R07399. No gene is listed for this step.
Step 2: (R)-2-Methylmalate => 2-Methylmaleate. (R)-2-Methylmalate <=> 2-Methylmaleate + H2O (R03896, EC 4.2.1.35). Catalysed by 3-isopropylmalate/(R)-2-methylmalate dehydratase large subunit: leuC (Maq22A_2p40810), leuC (Maq22A_2p41470), leuC (Maq22A_c03665), leuC (Maq22A_c14590); 3-isopropylmalate/(R)-2-methylmalate dehydratase small subunit: leuD (Maq22A_1p31995), leuD (Maq22A_2p40805), leuD (Maq22A_2p41465), leuD (Maq22A_c03660).
Step 3: 2-Methylmaleate => D-erythro-3-Methylmalate. 2-Methylmaleate + H2O <=> D-erythro-3-Methylmalate (R03898, EC 4.2.1.35). Catalysed by 3-isopropylmalate/(R)-2-methylmalate dehydratase large subunit: leuC; 3-isopropylmalate/(R)-2-methylmalate dehydratase small subunit: leuD.
Step 4: D-erythro-3-Methylmalate => 2-Oxobutanoate. 2-Oxobutanoate + CO2 + NADH + H+ <=> D-erythro-3-Methylmalate + NAD+ (R00994, EC 1.1.1.85). Catalysed by 3-isopropylmalate dehydrogenase: Maq22A_2p40800, leuB (Maq22A_c10855), leuB (Maq22A_c15865).

[Proline biosynthesis, glutamate => proline (module M00015, partly present)]
Step 1: L-Glutamate => L-Glutamyl 5-phosphate. ATP + L-Glutamate <=> ADP + L-Glutamyl 5-phosphate (R00239, EC 2.7.2.11). Catalysed by glutamate 5-kinase: proB (Maq22A_c02155).
Step 2: L-Glutamyl 5-phosphate => L-Glutamate 5-semialdehyde. Reaction R03313. No gene is listed for this step.
Step 3: L-Glutamate 5-semialdehyde => (S)-1-Pyrroline-5-carboxylate. L-Glutamate 5-semialdehyde <=> (S)-1-Pyrroline-5-carboxylate + H2O (R03314). Non-enzymatic.
Step 4: (S)-1-Pyrroline-5-carboxylate => L-Proline. L-Proline + NADP+ <=> (S)-1-Pyrroline-5-carboxylate + NADPH + H+ (R01251, EC 1.5.1.2). Catalysed by pyrroline-5-carboxylate reductase: proC (Maq22A_c27490).

[Further reactions]
- N-Acetyl-L-citrulline => L-Citrulline. N-Acetyl-L-citrulline + H2O <=> Acetate + L-Citrulline (R09107, EC 3.5.1.16). Catalysed by acetylornithine deacetylase: argE.
- L-Threonine => 2-Oxobutanoate. L-Threonine <=> 2-Oxobutanoate + Ammonia (R00996, EC 4.3.1.19). Catalysed by threonine dehydratase: ilvA (Maq22A_1p30760), ilvA (Maq22A_c09865).
- L-Methionine => S-Adenosyl-L-methionine. Orthophosphate + Diphosphate + S-Adenosyl-L-methionine <=> ATP + L-Methionine + H2O (R00177, EC 2.5.1.6). Catalysed by S-adenosylmethionine synthetase: metK (Maq22A_1p34325).
- L-Arginine => L-Ornithine + Urea. L-Arginine + H2O <=> L-Ornithine + Urea (R00551, EC 3.5.3.1). Catalysed by arginase: speB (Maq22A_c19660).
- O-Phospho-L-homoserine => L-Threonine. O-Phospho-L-homoserine + H2O <=> L-Threonine + Orthophosphate (R01466, EC 4.2.3.1). Catalysed by threonine synthase: thrC (Maq22A_c26730).
- D-Fructose 1,6-bisphosphate <=> D-Glyceraldehyde 3-phosphate. D-Fructose 1,6-bisphosphate <=> Glycerone phosphate + D-Glyceraldehyde 3-phosphate (R01068, EC 4.1.2.13). Catalysed by fructose-bisphosphate aldolase, class II: fba (Maq22A_1p31000).
- Prephenate => Phenylpyruvate. Prephenate <=> Phenylpyruvate + H2O + CO2 (R01373, EC 4.2.1.51, 4.2.1.91). Catalysed by cyclohexadienyl dehydratase: hisJ (Maq22A_c16670), hisJ (Maq22A_c26755); prephenate dehydratase: pheA (Maq22A_c19000).
- Phenylpyruvate => L-Phenylalanine. L-Phenylalanine + 2-Oxoglutarate <=> Phenylpyruvate + L-Glutamate (R00694, EC 2.6.1.1, 2.6.1.9). Catalysed by aspartate aminotransferase: Maq22A_1p30620, Maq22A_c03480; histidinol-phosphate aminotransferase: hisC.
- Prephenate => 3-(4-Hydroxyphenyl)pyruvate. Prephenate + NAD+ <=> 3-(4-Hydroxyphenyl)pyruvate + CO2 + NADH + H+ (R01728, EC 1.3.1.12). Catalysed by cyclohexadieny/prephenate dehydrogenase: tyrA (Maq22A_1p32200); prephenate dehydrogenase: tyrA (Maq22A_c09385).
- 3-(4-Hydroxyphenyl)pyruvate => L-Tyrosine. L-Tyrosine + 2-Oxoglutarate <=> 3-(4-Hydroxyphenyl)pyruvate + L-Glutamate (R00734, EC 2.6.1.1, 2.6.1.9). Catalysed by aspartate aminotransferase: Maq22A_1p30620, Maq22A_c03480; histidinol-phosphate aminotransferase: hisC.
- L-Arogenate => L-Tyrosine. L-Arogenate + NAD+ <=> L-Tyrosine + CO2 + NADH + H+ (R00732, EC 1.3.1.43). Catalysed by cyclohexadieny/prephenate dehydrogenase: tyrA.
- L-Arogenate => L-Phenylalanine. L-Arogenate <=> L-Phenylalanine + H2O + CO2 (R00691, EC 4.2.1.51, 4.2.1.91). Catalysed by cyclohexadienyl dehydratase: hisJ; prephenate dehydratase: pheA.
- D-Ribose 5-phosphate => 5-Phospho-alpha-D-ribose 1-diphosphate. ATP + D-Ribose 5-phosphate <=> AMP + 5-Phospho-alpha-D-ribose 1-diphosphate (R01049, EC 2.7.6.1). Catalysed by ribose-phosphate pyrophosphokinase: prsA (Maq22A_c05445).
- 3-Methyl-2-oxobutanoic acid => alpha-Isopropylmalate. alpha-Isopropylmalate + CoA <=> Acetyl-CoA + 3-Methyl-2-oxobutanoic acid + H2O (R01213, EC 2.3.3.13). Catalysed by 2-isopropylmalate synthase: leuA (Maq22A_c15075).
- alpha-Isopropylmalate => (2R,3S)-3-Isopropylmalate. (2R,3S)-3-Isopropylmalate <=> alpha-Isopropylmalate (R10170, EC 4.2.1.33). Catalysed by 3-isopropylmalate/(R)-2-methylmalate dehydratase large subunit: leuC; 3-isopropylmalate/(R)-2-methylmalate dehydratase small subunit: leuD.
- (2R,3S)-3-Isopropylmalate => 4-Methyl-2-oxopentanoate. (2R,3S)-3-Isopropylmalate + NAD+ <=> 4-Methyl-2-oxopentanoate + CO2 + NADH + H+ (R10052, EC 1.1.1.85). Catalysed by 3-isopropylmalate dehydrogenase: Maq22A_2p40800, leuB.
- L-Aspartate <=> Oxaloacetate. L-Aspartate + 2-Oxoglutarate <=> Oxaloacetate + L-Glutamate (R00355, EC 2.6.1.1). Catalysed by aspartate aminotransferase: Maq22A_1p30620, Maq22A_c03480.
- L-Aspartate => L-Asparagine. ATP + L-Aspartate + L-Glutamine + H2O <=> AMP + Diphosphate + L-Asparagine + L-Glutamate (R00578, EC 6.3.5.4). Catalysed by asparagine synthase (glutamine-hydrolysing): asnB (Maq22A_c27215).
- L-Glutamate => L-Glutamine. ATP + L-Glutamate + Ammonia <=> ADP + Orthophosphate + L-Glutamine (R00253, EC 6.3.1.2). Catalysed by glutamine synthetase: glnA (Maq22A_2p40200), glnA (Maq22A_c01825), glnA (Maq22A_c13135).
- L-Glutamine => L-Glutamate. 2 L-Glutamate + NADP+ <=> L-Glutamine + 2-Oxoglutarate + NADPH + H+ (R00114, EC 1.4.1.13). Catalysed by glutamate synthase (NADPH) large chain: gltB (Maq22A_c22730); glutamate synthase (NADPH) small chain: gltD (Maq22A_c22740).
- L-Threonine <=> Glycine. L-Threonine <=> Glycine + Acetaldehyde (R00751, EC 4.1.2.48). Catalysed by threonine aldolase: gly1 (Maq22A_c22720).
- Glycine <=> L-Serine. 5,10-Methylenetetrahydrofolate + Glycine + H2O <=> Tetrahydrofolate + L-Serine (R00945, EC 2.1.2.1). Catalysed by glycine hydroxymethyltransferase: glyA (Maq22A_c24915), glyA (Maq22A_c27530).
- L-Serine => Pyruvate. L-Serine <=> Pyruvate + Ammonia (R00220, EC 4.3.1.17, 4.3.1.19). Catalysed by L-serine dehydratase: sdaA (Maq22A_c26560); threonine dehydratase: ilvA.
- L-Ornithine => L-Proline. L-Ornithine <=> L-Proline + Ammonia (R00671, EC 4.3.1.12). Catalysed by ornithine cyclodeaminase: Maq22A_c19655.
- (S)-1-Pyrroline-5-carboxylate => L-Proline. L-Proline + NAD+ <=> (S)-1-Pyrroline-5-carboxylate + NADH + H+ (R01248, EC 1.5.1.2). Catalysed by pyrroline-5-carboxylate reductase: proC.
- O-Phospho-L-serine => L-Cysteine. O-Phospho-L-serine + Hydrogen sulfide <=> L-Cysteine + Orthophosphate (R07274, EC 2.5.1.47). Catalysed by cysteine synthase: cysK.
- L-Histidinol => L-Histidine. L-Histidinol + 2 NAD+ + H2O <=> L-Histidine + 2 NADH + 2 H+ (R01158, EC 1.1.1.23). Catalysed by histidinol dehydrogenase: hisD.
- L-Leucine <=> 4-Methyl-2-oxopentanoate. L-Leucine + 2-Oxoglutarate <=> 4-Methyl-2-oxopentanoate + L-Glutamate (R01090, EC 2.6.1.42). Catalysed by branched-chain amino acid aminotransferase: ilvE.

[Modules complete in this genome]
- Valine/isoleucine biosynthesis, pyruvate => valine / 2-oxobutanoate => isoleucine (M00019)
- Serine biosynthesis, glycerate-3P => serine (M00020)
- Cysteine biosynthesis, serine => cysteine (M00021)
- Shikimate pathway, phosphoenolpyruvate + erythrose-4P => chorismate (M00022)
- Tryptophan biosynthesis, chorismate => tryptophan (M00023)
- Histidine biosynthesis, PRPP => histidine (M00026)
- Ornithine biosynthesis, glutamate => ornithine (M00028)
- Citrate cycle, first carbon oxidation, oxaloacetate => 2-oxoglutarate (M00010)
- Glycolysis, core module involving three-carbon compounds (M00002)
- PRPP biosynthesis, ribose-5P => PRPP (M00005)
- Pentose phosphate pathway, non-oxidative phase, fructose-6P => ribose-5P (M00007)
- Lysine biosynthesis, succinyl-DAP pathway, aspartate => lysine (M00016)
- Methionine biosynthesis, aspartate => homoserine => methionine (M00017)
- Threonine biosynthesis, aspartate => homoserine => threonine (M00018)
- Isoleucine biosynthesis, threonine => 2-oxobutanoate => isoleucine (M00570)
- Leucine biosynthesis, 2-oxoisovalerate => 2-oxoisocaproate (M00432)
- Arginine biosynthesis, ornithine => arginine (M00844)
